# Styrene degradation - Burkholderia mallei NCTC 10229
KEGG pathway bml00643
Organism: Burkholderia mallei NCTC 10229 (Prokaryotes > Bacteria > Betaproteobacteria > Burkholderia)
Projected from a reference pathway through KEGG orthologs, so not all of it need apply to this organism.
Class: Metabolism > Xenobiotics biodegradation and metabolism

[Reactions]
  Homogentisate => 4-Maleylacetoacetate. Homogentisate + Oxygen <=> 4-Maleylacetoacetate (R02519, EC 1.13.11.5). Catalysed by homogentisate 1,2-dioxygenase: hmgA (BMA10229_A2688).
  4-Maleylacetoacetate <=> 4-Fumarylacetoacetate (R03181, EC 5.2.1.2). Catalysed by maleylacetoacetate isomerase: maiA (BMA10229_A1492).
  4-Fumarylacetoacetate => Fumarate + Acetoacetate. Acetoacetate + Fumarate <=> 4-Fumarylacetoacetate + H2O (R01364, EC 3.7.1.2). Catalysed by fumarylacetoacetase: fahA (BMA10229_A2689); fumarylacetoacetate (FAA) hydrolase: BMA10229_A1349.
  Acrylamide => Acrylic acid. Acrylic acid + Ammonia <=> Acrylamide + H2O (R05551, EC 3.5.1.4). Catalysed by amidase: BMA10229_0577, BMA10229_A0768, pam (BMA10229_1368), nylA (BMA10229_A1704).
  Phenylacetaldehyde => Phenylacetic acid. Phenylacetaldehyde + NAD+ + H2O <=> Phenylacetic acid + NADH + H+ (R02536, EC 1.2.1.39). Catalysed by phenylacetaldehyde dehydrogenase: BMA10229_0628, BMA10229_A1837.
  2-Phenylacetamide => Phenylacetic acid. 2-Phenylacetamide + H2O <=> Phenylacetic acid + Ammonia (R02540, EC 3.5.1.4). Catalysed by amidase: BMA10229_0577, BMA10229_A0768, pam, nylA.
